One subsystem of AGORA2 Escherichia coli O157 H7 str FRIK2000, a genome-scale metabolic model of Escherichia coli O157 H7 str FRIK2000, version 2.01: 16 reactions and 9 genes.

- Glyceraldehyde 3-phosphate + H+ + Pyruvate => CO2 + 1-deoxy-D-xylulose 5-phosphate in the cytosol. 1-deoxy-D-xylulose 5-phosphate synthase (EC 4.1.3.37), encoded by 637388.3.957.peg. MetaNetX MNXR55306.
- 1-deoxy-D-xylulose 5-phosphate + H+ + NADPH <=> 2-C-methyl-D-erythritol 4-phosphate + NADP+ in the cytosol. 1-deoxy-D-xylulose reductoisomerase, reversible (EC 1.1.1.267), encoded by MBRIFRIK2000_RS0120405. MetaNetX MNXR1818.
- 2-C-methyl-D-erythritol 4-phosphate + CTP + H+ => 4-(cytidine 5-diphospho)-2-C-methyl-D-erythritol + Diphosphate in the cytosol. 2-C-methyl-D-erythritol 4-phosphate cytidylyltransferase (EC 2.7.7.60), encoded by MBRIFRIK2000_RS0115830. MetaNetX MNXR69431.
- 4-(cytidine 5-diphospho)-2-C-methyl-D-erythritol + ATP => 2-phospho-4-(cytidine 5-diphospho)-2-C-methyl-D-erythritol + ADP + H+ in the cytosol. 4-(cytidine 5-diphospho)-2-C-methyl-D-erythritol kinase (EC 2.7.1.148), encoded by MBRIFRIK2000_RS0110145. MetaNetX MNXR1102.
- 2-phospho-4-(cytidine 5-diphospho)-2-C-methyl-D-erythritol => 2-C-methyl-D-erythritol 2,4-cyclodiphosphate + CMP in the cytosol. 2-C-methyl-D-erythritol 2,4-cyclodiphosphate synthase (EC 4.6.1.12), encoded by MBRIFRIK2000_RS0115825. MetaNetX MNXR3474.
- 2-C-methyl-D-erythritol 2,4-cyclodiphosphate + NADH => 1-hydroxy-2-methyl-2-(E)-butenyl 4-diphosphate + H2O + NAD+ in the cytosol. 2C-methyl-D-erythritol 2,4 cyclodiphosphate dehydratase (EC 1.17.7.1), encoded by MBRIFRIK2000_RS0100400. MetaNetX MNXR55700.
- 1-hydroxy-2-methyl-2-(E)-butenyl 4-diphosphate + H+ + NADH => Dimethylallyl diphosphate + H2O + NAD+ in the cytosol. 1-hydroxy-2-methyl-2-(E)-butenyl 4-diphosphate reductase (dmpp) (EC 1.17.1.2), encoded by MBRIFRIK2000_RS0119705. MetaNetX MNXR68731.
- 1-hydroxy-2-methyl-2-(E)-butenyl 4-diphosphate + H+ + NADPH <=> Dimethylallyl diphosphate + H2O + NADP+ in the cytosol. 4-hydroxy-3-methylbut-2-enyl diphosphate reductase (NADP), reversible (EC 1.17.1.2), encoded by MBRIFRIK2000_RS0119705. MetaNetX MNXR71767.
- 1-hydroxy-2-methyl-2-(E)-butenyl 4-diphosphate + H+ + NADH => H2O + Isopentenyl diphosphate + NAD+ in the cytosol. 1-hydroxy-2-methyl-2-(E)-butenyl 4-diphosphate reductase (ipdp) (EC 1.17.1.2), encoded by MBRIFRIK2000_RS0119705. MetaNetX MNXR55660.
- 2-trans,6-trans,10-trans-geranylgeranyl diphosphate(3-) + Isopentenyl diphosphate => all-trans-Pentaprenyl diphosphate + Diphosphate in the cytosol. geranylgeranyltranstransferase (EC 2.5.1.81), encoded by MBRIFRIK2000_RS0126855. MetaNetX MNXR71442.
- Isopentenyl diphosphate + all-trans-Pentaprenyl diphosphate => all-trans-Hexaprenyl diphosphate + Diphosphate in the cytosol. trans-pentaprenyltranstransferase (EC 2.5.1.90), encoded by MBRIFRIK2000_RS0126855. MetaNetX MNXR74519.
- all-trans-Hexaprenyl diphosphate + Isopentenyl diphosphate => all-trans-Heptaprenyl diphosphate + Diphosphate in the cytosol. trans-hexaprenyltranstransferase (EC 2.5.1.30), encoded by MBRIFRIK2000_RS0126855. MetaNetX MNXR69238.
- all-trans-Heptaprenyl diphosphate + Isopentenyl diphosphate => all-trans-Octaprenyl diphosphate + Diphosphate in the cytosol. all-trans-Heptaprenyltransferase (EC 2.5.1.90), encoded by MBRIFRIK2000_RS0126855. MetaNetX MNXR74518.
- Farnesyl diphosphate + 4 Isopentenyl diphosphate => all-trans-Heptaprenyl diphosphate + 4 Diphosphate in the cytosol. prenyl transferase (EC 2.5.1.30), no gene assigned.
- 1-hydroxy-2-methyl-2-(E)-butenyl 4-diphosphate + H+ + NADPH => H2O + Isopentenyl diphosphate + NADP+ in the cytosol. isopentenyl-diphosphateNAD(P)+ oxidoreductase (EC 1.17.1.2), encoded by MBRIFRIK2000_RS0119705. MetaNetX MNXR57060.
- 4-hydroxybenzoate + all-trans-Nonaprenyl diphosphate; solanesyl diphosphate <=> Nonaprenyl-4-hydroxybenzoate + Diphosphate in the cytosol. solanesyl-diphosphate:4-hydroxybenzoate nonaprenyltransferase, encoded by MBRIFRIK2000_RS0102395.

Subsystem: Terpenoid backbone biosynthesis